AGORA 1.03 Acinetobacter lwoffii WJ10621: Alanine and aspartate metabolism
Organism: Acinetobacter lwoffii WJ10621
8 reactions and 13 genes.

reaction | equation | compartment | EC | gene rule | PMID
Alanine Racemase | L-alanine ⇌ D-alanine | cytosol | 5.1.1.1 | 1046625.3.peg.1610 or 1046625.3.peg.907 | -
D-alanine--D-alanine ligase (EC 6.3.2.4) | 2 D-alanine + ATP → ADP + D-Alanyl-D-alanine + proton + hydrogenphosphate | cytosol | - | unknown gene | -
D-Amino acid dehydrogenase | D-alanine + Flavin adenine dinucleotide oxidized + Water → Flavin adenine dinucleotide reduced + Ammonium + pyruvate | cytosol | 1.4.99.1 | g.23426.CDS.1551 or g.23426.CDS.502 | -
L-Asparagine Amidohydrolase / Cyanoamino Acid Metabolism / Nitrogen Metabolism Ec:3.5.1.1 Ec:3.5.1.38 | L-asparagine + Water → L-aspartate(1-) + Ammonium | cytosol | - | 1046625.3.peg.1415 or 1046625.3.peg.418 | -
Argininosuccinate Synthase | L-aspartate(1-) + ATP + L-citrulline → AMP + N(omega)-(L-Arginino)succinate + proton + Diphosphate | cytosol | 6.3.4.5 | 1046625.3.peg.7 | -
Argininosuccinate Lyase | N(omega)-(L-Arginino)succinate ⇌ L-argininium(1+) + Fumarate | cytosol | 4.3.2.1 | 1046625.3.peg.1165 | -
L-aspartase | L-aspartate(1-) → Fumarate + Ammonium | cytosol | 4.3.1.1 | 1046625.3.peg.1039 | -
Aspartate Transaminase | 2-Oxoglutarate + L-aspartate(1-) ⇌ L-glutamate(1-) + Oxaloacetate | cytosol | 2.6.1.1 | 1046625.3.peg.115 or 1046625.3.peg.1776 or 1046625.3.peg.2486 or 1046625.3.peg.273 | -

Genes: 1046625.3.peg.1610, 1046625.3.peg.907, 1046625.3.peg.1165, 1046625.3.peg.7, 1046625.3.peg.1039, 1046625.3.peg.115, 1046625.3.peg.1776, 1046625.3.peg.2486, 1046625.3.peg.273, g.23426.CDS.1551, g.23426.CDS.502, 1046625.3.peg.1415, 1046625.3.peg.418